Biotin metabolism in Chlamydophila pneumoniae AR39
Subsystem of Path2Models BMID000000142043, a genome-scale metabolic model of Chlamydophila pneumoniae AR39. It holds 16 reactions and 14 genes.
The model assigns no subsystems; reactions are grouped by the KEGG pathway of their KEGG reaction, so a group may be only a fragment of its pathway. Arrows are two-way because the pipeline did not curate directions.

reaction | equation | compartment | EC | gene rule | PMID
MNXR48741_i: Biotinyl-5'-AMP:apo-[carboxylase] ligase (AMP-forming) | H(+) + AMP + Holo-[carboxylase] <=> biotinyl-5'-AMP + Apo-[carboxylase] | intracellular | 6.3.4.10, 6.3.4.11, 6.3.4.15, 6.3.4.9 | CP1003 | -
MNXR934_i: biotin:CoA ligase (AMP-forming) | H(+) + ATP + biotin <=> diphosphate(3-) + biotinyl-5'-AMP | intracellular | 6.2.1.11, 6.3.4.10, 6.3.4.11, 6.3.4.15, 6.3.4.9 | CP1003 | -
MNXR1141_i: 6-Carboxyhyxanoate:CoA ligase (AMP-forming) | diphosphate(3-) + AMP + pimeloyl-CoA(5-) <=> CoA + pimelate(2-) + ATP | intracellular | 6.2.1.14 | - | -
MNXR59220_i: dethiobiotin:sulfur sulfurtransferase | 2 H(+) + dethiobiotin(1-) + 2 S-adenosyl-L-methionine + 2 e(-) + a sulfur acceptor <=> biotin + 2 5'-deoxyadenosine + 2 L-methionine zwitterion | intracellular | 2.8.1.6 | CP0808 | -
MNXR1455_i: 7,8-Diaminononanoate:carbon-dioxide cyclo-ligase | 3 H(+) + dethiobiotin(1-) + ADP + phosphate <=> 7,8-diaminononanoate cation + CO(2) + ATP | intracellular | 6.3.3.3 | CP0810 or MetaCyc_GI7B_836_MONOMER | -
MNXR733_i: 6-Carboxyhexanoyl-CoA:L-alanine C-carboxyhexanoyltransferase (decarboxylating) | H(+) + L-alanine zwitterion + pimeloyl-CoA(5-) <=> 8-amino-7-oxononanoic acid zwitterion + CoA + CO(2) | intracellular | 2.3.1.47 | CP0809 or CP0943 or MetaCyc_GI7B_835_MONOMER or MetaCyc_GI7B_973_MONOMER | -
MNXR700_i: S-Adenosyl-L-methionine:8-amino-7-oxononanoate aminotransferase | 8-amino-7-oxononanoic acid zwitterion + S-adenosyl-L-methionine <=> 7,8-diaminononanoate cation + S-adenosyl-4-methylthio-2-oxobutanoate | intracellular | 2.6.1.62 | CP0811 or MetaCyc_GI7B_837_MONOMER | -
MNXR61376_i: RXN-11484.c | 8-amino-7-oxononanoic acid zwitterion + CO(2) + holo-[acyl-carrier protein] <=> Pimelyl-[acyl-carrier protein] + L-alanine zwitterion | intracellular | 2.3.1.47 | CP0809 or CP0943 | -
MNXR61371_i: glutaryl-[acp]-methyl-ester:malonyl-[acyl-carrier protein] C-acyltransferase (decarboxylating) | CO(2) + holo-[acyl-carrier protein] + 3-Ketopimeloyl-[acp] methyl ester <=> carboxyacetyl-[acyl-carrier protein] + Glutaryl-[acp] methyl ester | intracellular | 2.3.1.179, 2.3.1.41 | CP0950 | -
MNXR61370_i: glutaryl-[acp]-methyl-ester:NADP+ oxidoreductase | H(+) + NADPH + Enoylglutaryl-[acp] methyl ester <=> NADP(+) + Glutaryl-[acp] methyl ester | intracellular | 1.3.1.10 | CP0349 | -
MNXR61368_i: 3-hydroxyglutaryl-[acp]-methyl-ester:NADP+ oxidoreductase | H(+) + NADPH + 3-Ketoglutaryl-[acp] methyl ester <=> NADP(+) + 3-Hydroxyglutaryl-[acp] methyl ester | intracellular | 1.1.1.100 | CP0462 | -
MNXR61369_i: 3-hydroxyglutaryl-[acp]-methyl-ester hydro-lyase | H2O + Enoylglutaryl-[acp] methyl ester <=> 3-Hydroxyglutaryl-[acp] methyl ester | intracellular | 4.2.1.59 | CP0096 | -
MNXR61372_i: 3-hydroxypimeloyl-[acp]-methyl-ester:NADP+ oxidoreductase | H(+) + NADPH + 3-Ketopimeloyl-[acp] methyl ester <=> NADP(+) + 3-Hydroxypimeloyl-[acp] methyl ester | intracellular | 1.1.1.100 | CP0462 | -
MNXR61373_i: 3-hydroxypimeloyl-[acp]-methyl-ester hydro-lyase | H2O + Enoylpimeloyl-[acp] methyl ester <=> 3-Hydroxypimeloyl-[acp] methyl ester | intracellular | 4.2.1.59 | CP0096 | -
MNXR61374_i: pimelyl-[acyl-carrier protein]-methyl-ester:NADP+ oxidoreductase | H(+) + NADPH + Enoylpimeloyl-[acp] methyl ester <=> Pimelyl-[acyl-carrier protein] methyl ester + NADP(+) | intracellular | 1.3.1.10 | CP0349 | -
MNXR61367_i: malonyl-[acyl-carrier protein]-methyl-ester:malonyl-[acyl-carrier protein] C-acyltransferase | CO(2) + holo-[acyl-carrier protein] + 3-Ketoglutaryl-[acp] methyl ester <=> carboxyacetyl-[acyl-carrier protein] + Malonyl-[acp] methyl ester | intracellular | 2.3.1.179, 2.3.1.41 | CP0950 | -

Genes: CP1003, CP0808, CP0810, MetaCyc_GI7B_836_MONOMER, CP0811, MetaCyc_GI7B_837_MONOMER, CP0809, CP0943, MetaCyc_GI7B_835_MONOMER, MetaCyc_GI7B_973_MONOMER, CP0462, CP0096, CP0349, CP0950